AGORA2 Escherichia coli P0304816 12: Fatty acid synthesis
Organism: Escherichia coli P0304816 12
127 reactions and 10 genes.

1. 2-methylpropionyl-ACPmalonyl-[acyl-carrier-protein] C-acyltransferase (decarboxylating), EC 2.3.1.41
   2-methylpropionyl-ACP,isobutyryl-ACP + H+ + Malonyl-[acyl-carrier protein] => 4-methyl-3-oxo-pentanoyl-ACP + acyl carrier protein + CO2  (cytosol)
   Genes: ECP030481612_RS04955 and ECP030481612_RS04975
   MetaNetX MNXR47568

2. 4-methyl-3-oxo-pentanoyl-ACPNADP+ oxidoreductase, EC 1.1.1.100
   4-methyl-3-oxo-pentanoyl-ACP + H+ + NADPH <=> 4-methyl-3-hydroxy-pentanoyl-ACP + NADP+  (cytosol)
   Genes: ECP030481612_RS23195 or ECP030481612_RS04965
   MetaNetX MNXR27684

3. 3-methylbutanoyl-ACPmalonyl-[acyl-carrier-protein] C-acyltransferase (decarboxylating), EC 2.3.1.41
   3-methylbutanoyl-ACP,isovaleryl-ACP + H+ + Malonyl-[acyl-carrier protein] => 5-methyl-3-oxo-hexanoyl-ACP + acyl carrier protein + CO2  (cytosol)
   Genes: ECP030481612_RS04975 and ECP030481612_RS04955
   MetaNetX MNXR47561

4. 5-methyl-3-oxo-hexanoyl-ACPNADP+ oxidoreductase, EC 1.1.1.100
   5-methyl-3-oxo-hexanoyl-ACP + H+ + NADPH <=> 5-methyl-3-hydroxy-hexanoyl-ACP + NADP+  (cytosol)
   Genes: ECP030481612_RS04965 or ECP030481612_RS23195
   MetaNetX MNXR27659

5. 5-methyl-3-hydroxy-hexanoyl-ACP hydro-lyase, EC 4.2.1.59
   5-methyl-3-hydroxy-hexanoyl-ACP => 5-methyl-trans-hex-2-enoyl-ACP + H2O  (cytosol)
   MetaNetX MNXR27660

6. 5-methyl-trans-hex-2-enoyl-ACPNAD+ oxidoreductase (A-specific), EC 1.3.1.9
   5-methyl-trans-hex-2-enoyl-ACP + H+ + NADH => 5-methyl-hexanoyl-ACP + NAD+  (cytosol)
   Genes: ECP030481612_RS06350
   MetaNetX MNXR27713

7. 5-methyl-hexanoyl-ACPmalonyl-[acyl-carrier-protein] C-acyltransferase (decarboxylating), EC 2.3.1.41
   5-methyl-hexanoyl-ACP + H+ + Malonyl-[acyl-carrier protein] => 7-methyl-3-oxo-octanoyl-ACP + acyl carrier protein + CO2  (cytosol)
   Genes: ECP030481612_RS04955 and ECP030481612_RS04975
   MetaNetX MNXR47562

8. 7-methyl-3-oxo-octanoyl-ACPNADP+ oxidoreductase, EC 1.1.1.100
   7-methyl-3-oxo-octanoyl-ACP + H+ + NADPH <=> 7-methyl-3-hydroxy-octanoyl-ACP + NADP+  (cytosol)
   Genes: ECP030481612_RS04965 or ECP030481612_RS23195
   MetaNetX MNXR27663

9. 7-methyl-3-hydroxy-octanoyl-ACP hydro-lyase, EC 4.2.1.59
   7-methyl-3-hydroxy-octanoyl-ACP => 7-methyl-trans-oct-2-enoyl-ACP + H2O  (cytosol)
   MetaNetX MNXR27664

10. 7-methyl-trans-oct-2-enoyl-ACPNAD+ oxidoreductase (A-specific), EC 1.3.1.9
   7-methyl-trans-oct-2-enoyl-ACP + H+ + NADH => 7-methyl-octanoyl-ACP + NAD+  (cytosol)
   Genes: ECP030481612_RS06350
   MetaNetX MNXR27714

11. 7-methyl-octanoyl-ACPmalonyl-[acyl-carrier-protein] C-acyltransferase (decarboxylating), EC 2.3.1.41
   7-methyl-octanoyl-ACP + H+ + Malonyl-[acyl-carrier protein] => 9-methyl-3-oxo-decanoyl-ACP + acyl carrier protein + CO2  (cytosol)
   Genes: ECP030481612_RS04955 and ECP030481612_RS04975
   MetaNetX MNXR47563

12. 9-methyl-3-oxo-decanoyl-ACPNADP+ oxidoreductase, EC 1.1.1.100
   9-methyl-3-oxo-decanoyl-ACP + H+ + NADPH <=> 9-methyl-3-hydroxy-decanoyl-ACP + NADP+  (cytosol)
   Genes: ECP030481612_RS23195 or ECP030481612_RS04965
   MetaNetX MNXR27667

13. 9-methyl-3-hydroxy-decanoyl-ACP hydro-lyase, EC 4.2.1.59
   9-methyl-3-hydroxy-decanoyl-ACP => 9-methyl-trans-dec-2-enoyl-ACP + H2O  (cytosol)
   MetaNetX MNXR27668

14. 9-methyl-trans-dec-2-enoyl-ACPNAD+ oxidoreductase (A-specific), EC 1.3.1.9
   9-methyl-trans-dec-2-enoyl-ACP + H+ + NADH => 9-methyl-decanoyl-ACP + NAD+  (cytosol)
   Genes: ECP030481612_RS06350
   MetaNetX MNXR27715

15. 9-methyl-decanoyl-ACPmalonyl-[acyl-carrier-protein] C-acyltransferase (decarboxylating), EC 2.3.1.41
   9-methyl-decanoyl-ACP + H+ + Malonyl-[acyl-carrier protein] => 11-methyl-3-oxo-dodecanoyl-ACP + acyl carrier protein + CO2  (cytosol)
   Genes: ECP030481612_RS04955 and ECP030481612_RS04975
   MetaNetX MNXR47564

16. 11-methyl-3-oxo-dodecanoyl-ACPNADP+ oxidoreductase, EC 1.1.1.100
   11-methyl-3-oxo-dodecanoyl-ACP + H+ + NADPH <=> 11-methyl-3-hydroxy-dodecanoyl-ACP + NADP+  (cytosol)
   Genes: ECP030481612_RS04965 or ECP030481612_RS23195
   MetaNetX MNXR27671

17. 11-methyl-3-hydroxy-dodecanoyl-ACP hydro-lyase, EC 4.2.1.59
   11-methyl-3-hydroxy-dodecanoyl-ACP => 11-methyl-trans-dodec-2-enoyl-ACP + H2O  (cytosol)
   MetaNetX MNXR27672

18. 11-methyl-trans-dodec-2-enoyl-ACPNAD+ oxidoreductase (A-specific), EC 1.3.1.9
   11-methyl-trans-dodec-2-enoyl-ACP + H+ + NADH => 11-methyl-dodecanoyl-ACP + NAD+  (cytosol)
   Genes: ECP030481612_RS06350
   MetaNetX MNXR27716

19. 11-methyl-dodecanoyl-ACPmalonyl-[acyl-carrier-protein] C-acyltransferase (decarboxylating), EC 2.3.1.41
   11-methyl-dodecanoyl-ACP + H+ + Malonyl-[acyl-carrier protein] => 13-methyl-3-oxo-tetra-decanoyl-ACP + acyl carrier protein + CO2  (cytosol)
   Genes: ECP030481612_RS04955 and ECP030481612_RS04975
   MetaNetX MNXR47565

20. 13-methyl-3-oxo-tetra-decanoyl-ACPNADP+ oxidoreductase, EC 1.1.1.100
   13-methyl-3-oxo-tetra-decanoyl-ACP + H+ + NADPH <=> 13-methyl-3-hydroxy-tetra-decanoyl-ACP + NADP+  (cytosol)
   Genes: ECP030481612_RS04965 or ECP030481612_RS23195
   MetaNetX MNXR27675

21. 13-methyl-3-hydroxy-tetra-decanoyl-ACP hydro-lyase, EC 4.2.1.59
   13-methyl-3-hydroxy-tetra-decanoyl-ACP => 13-methyl-trans-tetra-dec-2-enoyl-ACP + H2O  (cytosol)
   MetaNetX MNXR27676

22. 13-methyl-trans-tetra-dec-2-enoyl-ACPNAD+ oxidoreductase (A-specific), EC 1.3.1.9
   13-methyl-trans-tetra-dec-2-enoyl-ACP + H+ + NADH => 13-methyl-tetra-decanoyl-ACP + NAD+  (cytosol)
   Genes: ECP030481612_RS06350
   MetaNetX MNXR27717

23. 13-methyl-tetra-decanoyl-ACPmalonyl-[acyl-carrier-protein] C-acyltransferase (decarboxylating), EC 2.3.1.41
   13-methyl-tetra-decanoyl-ACP + H+ + Malonyl-[acyl-carrier protein] => 15-methyl-3-oxo-hexa-decanoyl-ACP + acyl carrier protein + CO2  (cytosol)
   Genes: ECP030481612_RS04955 and ECP030481612_RS04975
   MetaNetX MNXR47566

24. 15-methyl-3-oxo-hexa-decanoyl-ACPNADP+ oxidoreductase, EC 1.1.1.100
   15-methyl-3-oxo-hexa-decanoyl-ACP + H+ + NADPH <=> 15-methyl-3-hydroxy-hexa-decanoyl-ACP + NADP+  (cytosol)
   Genes: ECP030481612_RS23195 or ECP030481612_RS04965
   MetaNetX MNXR27679

25. 15-methyl-3-hydroxy-hexa-decanoyl-ACP hydro-lyase, EC 4.2.1.59
   15-methyl-3-hydroxy-hexa-decanoyl-ACP => 15-methyl-trans-hexa-dec-2-enoyl-ACP + H2O  (cytosol)
   MetaNetX MNXR27680

26. 15-methyl-trans-hexa-dec-2-enoyl-ACPNAD+ oxidoreductase (A-specific), EC 1.3.1.9
   15-methyl-trans-hexa-dec-2-enoyl-ACP + H+ + NADH => 15-methyl-hexa-decanoyl-ACP + NAD+  (cytosol)
   Genes: ECP030481612_RS06350
   MetaNetX MNXR27718

27. 4-methyl-3-oxo-hexanoyl-ACPmalonyl-[acyl-carrier-protein] C-acyltransferase (decarboxylating), EC 2.3.1.41
   2-methylbutanoyl-ACP,2-methylbutyryl-ACP + H+ + Malonyl-[acyl-carrier protein] => 4-methyl-3-oxo-hexanoyl-ACP + acyl carrier protein + CO2  (cytosol)
   Genes: ECP030481612_RS04975 and ECP030481612_RS04955
   MetaNetX MNXR47554

28. 4-methyl-3-oxo-hexanoyl-ACPNADP+ oxidoreductase, EC 1.1.1.100
   4-methyl-3-oxo-hexanoyl-ACP + H+ + NADPH <=> 4-methyl-3-hydroxy-hexanoyl-ACP + NADP+  (cytosol)
   Genes: ECP030481612_RS04965 or ECP030481612_RS23195
   MetaNetX MNXR27634

29. 4-methyl-3-hydroxy-hexanoyl-ACP hydro-lyase, EC 4.2.1.59
   4-methyl-3-hydroxy-hexanoyl-ACP => 4-methyl-trans-hex-2-enoyl-ACP + H2O  (cytosol)
   MetaNetX MNXR27635

30. 4-methyl-trans-hex-2-enoyl-ACPNAD+ oxidoreductase (A-specific), EC 1.3.1.9
   4-methyl-trans-hex-2-enoyl-ACP + H+ + NADH => 4-methyl-hexanoyl-ACP + NAD+  (cytosol)
   Genes: ECP030481612_RS06350
   MetaNetX MNXR27707

31. 4-methyl-hexanoyl-ACPmalonyl-[acyl-carrier-protein] C-acyltransferase (decarboxylating), EC 2.3.1.41
   4-methyl-hexanoyl-ACP + H+ + Malonyl-[acyl-carrier protein] => 6-methyl-3-oxo-octanoyl-ACP + acyl carrier protein + CO2  (cytosol)
   Genes: ECP030481612_RS04975 and ECP030481612_RS04955
   MetaNetX MNXR47555

32. 6-methyl-3-oxo-octanoyl-ACPNADP+ oxidoreductase, EC 1.1.1.100
   6-methyl-3-oxo-octanoyl-ACP + H+ + NADPH <=> 6-methyl-3-hydroxy-octanoyl-ACP + NADP+  (cytosol)
   Genes: ECP030481612_RS23195 or ECP030481612_RS04965
   MetaNetX MNXR27638

33. 6-methyl-3-hydroxy-octanoyl-ACP hydro-lyase, EC 4.2.1.59
   6-methyl-3-hydroxy-octanoyl-ACP => 6-methyl-trans-oct-2-enoyl-ACP + H2O  (cytosol)
   MetaNetX MNXR27639

34. 6-methyl-trans-oct-2-enoyl-ACPNAD+ oxidoreductase (A-specific), EC 1.3.1.9
   6-methyl-trans-oct-2-enoyl-ACP + H+ + NADH => 6-methyl-octanoyl-ACP + NAD+  (cytosol)
   Genes: ECP030481612_RS06350
   MetaNetX MNXR27708

35. 6-methyl-octanoyl-ACPmalonyl-[acyl-carrier-protein] C-acyltransferase (decarboxylating), EC 2.3.1.41
   6-methyl-octanoyl-ACP + H+ + Malonyl-[acyl-carrier protein] => 8-methyl-3-oxo-decanoyl-ACP + acyl carrier protein + CO2  (cytosol)
   Genes: ECP030481612_RS04955 and ECP030481612_RS04975
   MetaNetX MNXR47556

36. 8-methyl-3-oxo-decanoyl-ACPNADP+ oxidoreductase, EC 1.1.1.100
   8-methyl-3-oxo-decanoyl-ACP + H+ + NADPH <=> 8-methyl-3-hydroxy-decanoyl-ACP + NADP+  (cytosol)
   Genes: ECP030481612_RS23195 or ECP030481612_RS04965
   MetaNetX MNXR27642

37. 8-methyl-3-hydroxy-decanoyl-ACP hydro-lyase, EC 4.2.1.59
   8-methyl-3-hydroxy-decanoyl-ACP => 8-methyl-trans-dec-2-enoyl-ACP + H2O  (cytosol)
   MetaNetX MNXR27643

38. 8-methyl-trans-dec-2-enoyl-ACPNAD+ oxidoreductase (A-specific), EC 1.3.1.9
   8-methyl-trans-dec-2-enoyl-ACP + H+ + NADH => 8-methyl-decanoyl-ACP + NAD+  (cytosol)
   Genes: ECP030481612_RS06350
   MetaNetX MNXR27709

39. 8-methyl-decanoyl-ACPmalonyl-[acyl-carrier-protein] C-acyltransferase (decarboxylating), EC 2.3.1.41
   8-methyl-decanoyl-ACP + H+ + Malonyl-[acyl-carrier protein] => 10-methyl-3-oxo-dodecanoyl-ACP + acyl carrier protein + CO2  (cytosol)
   Genes: ECP030481612_RS04975 and ECP030481612_RS04955
   MetaNetX MNXR47557

40. 10-methyl-3-oxo-dodecanoyl-ACPNADP+ oxidoreductase, EC 1.1.1.100
   10-methyl-3-oxo-dodecanoyl-ACP + H+ + NADPH <=> 10-methyl-3-hydroxy-dodecanoyl-ACP + NADP+  (cytosol)
   Genes: ECP030481612_RS23195 or ECP030481612_RS04965
   MetaNetX MNXR27646

41. 10-methyl-3-hydroxy-dodecanoyl-ACP hydro-lyase, EC 4.2.1.59
   10-methyl-3-hydroxy-dodecanoyl-ACP => 10-methyl-trans-dodec-2-enoyl-ACP + H2O  (cytosol)
   MetaNetX MNXR27647

42. 10-methyl-trans-dodec-2-enoyl-ACPNAD+ oxidoreductase (A-specific), EC 1.3.1.9
   10-methyl-trans-dodec-2-enoyl-ACP + H+ + NADH => 10-methyl-dodecanoyl-ACP + NAD+  (cytosol)
   Genes: ECP030481612_RS06350
   MetaNetX MNXR27710

43. 10-methyl-dodecanoyl-ACPmalonyl-[acyl-carrier-protein] C-acyltransferase (decarboxylating), EC 2.3.1.41
   10-methyl-dodecanoyl-ACP + H+ + Malonyl-[acyl-carrier protein] => 12-methyl-3-oxo-tetra-decanoyl-ACP + acyl carrier protein + CO2  (cytosol)
   Genes: ECP030481612_RS04975 and ECP030481612_RS04955
   MetaNetX MNXR47558

44. 12-methyl-3-oxo-tetra-decanoyl-ACPNADP+ oxidoreductase, EC 1.1.1.100
   12-methyl-3-oxo-tetra-decanoyl-ACP + H+ + NADPH <=> 12-methyl-3-hydroxy-tetra-decanoyl-ACP + NADP+  (cytosol)
   Genes: ECP030481612_RS23195 or ECP030481612_RS04965
   MetaNetX MNXR27650

45. 12-methyl-3-hydroxy-tetra-decanoyl-ACP hydro-lyase, EC 4.2.1.59
   12-methyl-3-hydroxy-tetra-decanoyl-ACP => 12-methyl-trans-tetra-dec-2-enoyl-ACP + H2O  (cytosol)
   MetaNetX MNXR27651

46. 12-methyl-trans-tetra-dec-2-enoyl-ACPNAD+ oxidoreductase (A-specific), EC 1.3.1.9
   12-methyl-trans-tetra-dec-2-enoyl-ACP + H+ + NADH => 12-methyl-tetra-decanoyl-ACP + NAD+  (cytosol)
   Genes: ECP030481612_RS06350
   MetaNetX MNXR27711

47. 12-methyl-tetra-decanoyl-ACPmalonyl-[acyl-carrier-protein] C-acyltransferase (decarboxylating), EC 2.3.1.41
   12-methyl-tetra-decanoyl-ACP + H+ + Malonyl-[acyl-carrier protein] => 14-methyl-3-oxo-hexa-decanoyl-ACP + acyl carrier protein + CO2  (cytosol)
   Genes: ECP030481612_RS04975 and ECP030481612_RS04955
   MetaNetX MNXR47559

48. 14-methyl-3-oxo-hexa-decanoyl-ACPNADP+ oxidoreductase, EC 1.1.1.100
   14-methyl-3-oxo-hexa-decanoyl-ACP + H+ + NADPH <=> 14-methyl-3-hydroxy-hexa-decanoyl-ACP + NADP+  (cytosol)
   Genes: ECP030481612_RS04965 or ECP030481612_RS23195
   MetaNetX MNXR27654

49. 14-methyl-3-hydroxy-hexa-decanoyl-ACP hydro-lyase, EC 4.2.1.59
   14-methyl-3-hydroxy-hexa-decanoyl-ACP => 14-methyl-trans-hexa-dec-2-enoyl-ACP + H2O  (cytosol)
   MetaNetX MNXR27655

50. 14-methyl-trans-hexa-dec-2-enoyl-ACPNAD+ oxidoreductase (A-specific), EC 1.3.1.9
   14-methyl-trans-hexa-dec-2-enoyl-ACP + H+ + NADH => 14-methyl-hexa-decanoyl-ACP + NAD+  (cytosol)
   Genes: ECP030481612_RS06350
   MetaNetX MNXR27712

51. 10-methyl-trans-undec-2-enoyl-ACPNAD+ oxidoreductase (A-specific), EC 1.3.1.9
   10-methyl-trans-undec-2-enoyl-ACP + H+ + NADH => 10-methyl-undecanoyl-ACP + NAD+  (cytosol)
   Genes: ECP030481612_RS06350
   MetaNetX MNXR27722

52. 10-methyl-undecanoyl-ACPmalonyl-[acyl-carrier-protein] C-acyltransferase (decarboxylating), EC 2.3.1.41
   10-methyl-undecanoyl-ACP + H+ + Malonyl-[acyl-carrier protein] => 12-methyl-3-oxo-tridecanoyl-ACP + acyl carrier protein + CO2  (cytosol)
   Genes: ECP030481612_RS04975 and ECP030481612_RS04955
   MetaNetX MNXR47572

53. 12-methyl-3-oxo-tridecanoyl-ACPNADP+ oxidoreductase, EC 1.1.1.100
   12-methyl-3-oxo-tridecanoyl-ACP + H+ + NADPH <=> 12-methyl-3-hydroxy-tridecanoyl-ACP + NADP+  (cytosol)
   Genes: ECP030481612_RS04965 or ECP030481612_RS23195
   MetaNetX MNXR27700

54. 12-methyl-trans-tridec-2-enoyl-ACPNAD+ oxidoreductase (A-specific), EC 1.3.1.9
   12-methyl-trans-tridec-2-enoyl-ACP + H+ + NADH => 12-methyl-tridecanoyl-ACP + NAD+  (cytosol)
   Genes: ECP030481612_RS06350
   MetaNetX MNXR27723

55. 12-methyl-tridecanoyl-ACPmalonyl-[acyl-carrier-protein] C-acyltransferase (decarboxylating), EC 2.3.1.41
   12-methyl-tridecanoyl-ACP + H+ + Malonyl-[acyl-carrier protein] => 14-methyl-3-oxo-pentadecanoyl-ACP + acyl carrier protein + CO2  (cytosol)
   Genes: ECP030481612_RS04975 and ECP030481612_RS04955
   MetaNetX MNXR47573

56. 14-methyl-3-oxo-pentadecanoyl-ACPNADP+ oxidoreductase, EC 1.1.1.100
   14-methyl-3-oxo-pentadecanoyl-ACP + H+ + NADPH <=> 14-methyl-3-hydroxy-pentadecanoyl-ACP + NADP+  (cytosol)
   Genes: ECP030481612_RS04965 or ECP030481612_RS23195
   MetaNetX MNXR27704

57. 14-methyl-trans-pentadec-2-enoyl-ACPNAD+ oxidoreductase (A-specific), EC 1.3.1.9
   14-methyl-trans-pentadec-2-enoyl-ACP + H+ + NADH => 14-methyl-pentadecanoyl-ACP + NAD+  (cytosol)
   Genes: ECP030481612_RS06350
   MetaNetX MNXR27724

58. 4-methyl-trans-pent-2-enoyl-ACPNAD+ oxidoreductase (A-specific), EC 1.3.1.9
   4-methyl-trans-pent-2-enoyl-ACP + H+ + NADH => 4-methyl-pentanoyl-ACP + NAD+  (cytosol)
   Genes: ECP030481612_RS06350
   MetaNetX MNXR27719

59. 4-methyl-pentanoyl-ACPmalonyl-[acyl-carrier-protein] C-acyltransferase (decarboxylating), EC 2.3.1.41
   4-methyl-pentanoyl-ACP + H+ + Malonyl-[acyl-carrier protein] => 6-methyl-3-oxo-heptanoyl-ACP + acyl carrier protein + CO2  (cytosol)
   Genes: ECP030481612_RS04955 and ECP030481612_RS04975
   MetaNetX MNXR47569

60. 6-methyl-3-oxo-heptanoyl-ACPNADP+ oxidoreductase, EC 1.1.1.100
   6-methyl-3-oxo-heptanoyl-ACP + H+ + NADPH <=> 6-methyl-3-hydroxy-heptanoyl-ACP + NADP+  (cytosol)
   Genes: ECP030481612_RS23195 or ECP030481612_RS04965
   MetaNetX MNXR27688

61. 6-methyl-trans-hept-2-enoyl-ACPNAD+ oxidoreductase (A-specific), EC 1.3.1.9
   6-methyl-trans-hept-2-enoyl-ACP + H+ + NADH => 6-methyl-heptanoyl-ACP + NAD+  (cytosol)
   Genes: ECP030481612_RS06350
   MetaNetX MNXR27720

62. 6-methyl-heptanoyl-ACPmalonyl-[acyl-carrier-protein] C-acyltransferase (decarboxylating), EC 2.3.1.41
   6-methyl-heptanoyl-ACP + H+ + Malonyl-[acyl-carrier protein] => 8-methyl-3-oxo-nonanoyl-ACP + acyl carrier protein + CO2  (cytosol)
   Genes: ECP030481612_RS04975 and ECP030481612_RS04955
   MetaNetX MNXR47570

63. 8-methyl-3-oxo-nonanoyl-ACPNADP+ oxidoreductase, EC 1.1.1.100
   8-methyl-3-oxo-nonanoyl-ACP + H+ + NADPH <=> 8-methyl-3-hydroxy-nonanoyl-ACP + NADP+  (cytosol)
   Genes: ECP030481612_RS04965 or ECP030481612_RS23195
   MetaNetX MNXR27692

64. 8-methyl-trans-non-2-enoyl-ACPNAD+ oxidoreductase (A-specific), EC 1.3.1.9
   8-methyl-trans-non-2-enoyl-ACP + H+ + NADH => 8-methyl-nonanoyl-ACP + NAD+  (cytosol)
   Genes: ECP030481612_RS06350
   MetaNetX MNXR27721

65. 8-methyl-nonanoyl-ACPmalonyl-[acyl-carrier-protein] C-acyltransferase (decarboxylating), EC 2.3.1.41
   8-methyl-nonanoyl-ACP + H+ + Malonyl-[acyl-carrier protein] => 10-methyl-3-oxo-undecanoyl-ACP + acyl carrier protein + CO2  (cytosol)
   Genes: ECP030481612_RS04975 and ECP030481612_RS04955
   MetaNetX MNXR47571

66. 10-methyl-3-oxo-undecanoyl-ACPNADP+ oxidoreductase, EC 1.1.1.100
   10-methyl-3-oxo-undecanoyl-ACP + H+ + NADPH <=> 10-methyl-3-hydroxy-undecanoyl-ACP + NADP+  (cytosol)
   Genes: ECP030481612_RS23195 or ECP030481612_RS04965
   MetaNetX MNXR27696

67. 3-hydroxyacyl-CoA dehydratase (3-hydroxyisobutyryl-CoA), EC 4.2.1.17
   2-Methylprop-2-enoyl-CoA + H2O => (S)-3-Hydroxyisobutyryl-CoA  (cytosol)
   Genes: ECP030481612_RS21235 or ECP030481612_RS12600
   MetaNetX MNXR32870

68. 3-hydroxyacyl-CoA ((R)-3-hydroxybutanoyl-CoA), EC 4.2.1.55
   (R)-3-hydroxybutanoyl-CoA(4-) <=> crotonoyl-CoA(4-) + H2O  (cytosol)
   Genes: ECP030481612_RS23185
   MetaNetX MNXR154

69. 3-hydroxyacyl-CoA dehydratase (3-hydroxybutanoyl-CoA), EC 4.2.1.17
   (S)-3-hydroxybutanoyl-CoA(4-) <=> crotonoyl-CoA(4-) + H2O  (cytosol)
   Genes: ECP030481612_RS12600 or ECP030481612_RS21235
   MetaNetX MNXR1863

70. 2-Methylprop-2-enoyl-CoA (2-Methylbut-2-enoyl-CoA), EC 4.2.1.17
   2-methylcrotonoyl-CoA(4-) + H2O <=> (2S,3S)-3-hydroxy-2-methylbutanoyl-CoA(4-)  (cytosol)
   Genes: ECP030481612_RS21235 or ECP030481612_RS12600
   MetaNetX MNXR1873

71. 3-hydroxyacyl-CoA dehydrogenase (2-Methylacetoacetyl-CoA), EC 1.1.1.35
   (2S,3S)-3-hydroxy-2-methylbutanoyl-CoA(4-) + NAD+ <=> 2-methylacetoacetyl-CoA(4-) + H+ + NADH  (cytosol)
   Genes: unknown gene and (ECP030481612_RS12600 or ECP030481612_RS21235)
   MetaNetX MNXR2909

72. Fatty-Acid- Coenzyme A Ligase (Tetradecanoate), EC 6.2.1.3
   ATP + CoA + tetradecanoate (n-C14:0) => AMP + Diphosphate + Tetradecanoyl-CoA (n-C14:0CoA)  (cytosol)
   Genes: ECP030481612_RS08760

73. C160 Fatty Acid Activation, EC 6.2.1.3
   ATP + CoA + Hexadecanoate (n-C16:0) => AMP + Palmitoyl-CoA (n-C16:0CoA) + Diphosphate  (cytosol)
   Genes: ECP030481612_RS08760

74. Fatty-Acid- Coenzyme A Ligase (Hexadecenoate)
   ATP + CoA + Hexadecenoate (n-C16:1) <=> AMP + Hexadecenoyl-CoA (n-C16:1CoA) + Diphosphate  (cytosol)
   Genes: ECP030481612_RS08760
   MetaNetX MNXR99156

75. C180 Fatty Acid Activation, EC 6.2.1.3
   ATP + CoA + octadecanoate (n-C18:0) => AMP + Diphosphate + Stearoyl-CoA (n-C18:0CoA)  (cytosol)
   Genes: ECP030481612_RS08760

76. C181 Fatty Acid Activation, EC 6.2.1.3
   ATP + CoA + octadecenoate (n-C18:1) => AMP + Octadecenoyl-CoA (n-C18:1CoA) + Diphosphate  (cytosol)
   Genes: ECP030481612_RS08760

77. fatty-acid--CoA ligase (ANTEISO15), EC 6.2.1.3
   ATP + CoA + Fatty acid (Anteiso-C15:0) <=> fa4coa,Anteiso-C15:0 CoA Anteisopentadecanoyl-CoA + AMP + Diphosphate  (cytosol)
   Genes: ECP030481612_RS08760
   MetaNetX MNXR27602

78. fatty-acid--CoA ligase (ANTEISO17), EC 6.2.1.3
   ATP + CoA + Fatty acid (Anteiso-C17:0) <=> fa12coa,Anteiso-C17:0 CoA Anteisoheptadecanoyl-CoA + AMP + Diphosphate  (cytosol)
   Genes: ECP030481612_RS08760
   MetaNetX MNXR27605

79. fatty-acid--CoA ligase (ISO14), EC 6.2.1.3
   ATP + CoA + Fatty acid (Iso-C14:0) <=> AMP + fa1coa,Iso-C14:0 CoA Isotetradecanoyl-CoA + Diphosphate  (cytosol)
   Genes: ECP030481612_RS08760
   MetaNetX MNXR27601

80. fatty-acid--CoA ligase (ISO15), EC 6.2.1.3
   ATP + CoA + Fatty acid (Iso-C15:0) <=> AMP + fa3coa,Iso-C15:0 CoA Isopentadecanoyl-CoA + Diphosphate  (cytosol)
   Genes: ECP030481612_RS08760
   MetaNetX MNXR27603

81. fatty-acid--CoA ligase (ISO16), EC 6.2.1.3
   ATP + CoA + Fatty acid (iso-C16:0) <=> AMP + fa6coa,Iso-C16:0 CoA Isohexadecanoyl-CoA + Diphosphate  (cytosol)
   Genes: ECP030481612_RS08760
   MetaNetX MNXR27604

82. fatty-acid--CoA ligase (ISO17), EC 6.2.1.3
   ATP + CoA + Fatty acid (Iso-C17:0) <=> AMP + fa11coa, Iso-C17:0 CoA Isoheptadecanoyl-CoA + Diphosphate  (cytosol)
   Genes: ECP030481612_RS08760
   MetaNetX MNXR27606

83. 3-hydroxyacyl-CoA dehydrogenase (acetoacetyl-CoA), EC 1.1.1.35
   Acetoacetyl-CoA + H+ + NADH <=> (S)-3-hydroxybutanoyl-CoA(4-) + NAD+  (cytosol)
   Genes: unknown gene and (ECP030481612_RS21235 or ECP030481612_RS12600)
   MetaNetX MNXR2899

84. 3-hydroxyacyl-CoA dehydrogenase (3-oxohexanoyl-CoA), EC 1.1.1.35
   3-Oxohexanoyl-CoA + H+ + NADH <=> (S)-3-Hydroxyhexanoyl-CoA + NAD+  (cytosol)
   Genes: (ECP030481612_RS12600 or ECP030481612_RS21235) and unknown gene
   MetaNetX MNXR2901

85. 3-hydroxyacyl-CoA dehydrogenase (3-oxooctanoyl-CoA), EC 1.1.1.35
   3-Oxooctanoyl-CoA + H+ + NADH <=> (S)-3-Hydroxyoctanoyl-CoA + NAD+  (cytosol)
   Genes: (ECP030481612_RS21235 or ECP030481612_RS12600) and unknown gene
   MetaNetX MNXR2902

86. 3-hydroxyacyl-CoA dehydratase (3-hydroxyoctanoyl-CoA), EC 4.2.1.17
   (S)-3-Hydroxyoctanoyl-CoA <=> H2O + trans-Oct-2-enoyl-CoA  (cytosol)
   Genes: ECP030481612_RS21235 or ECP030481612_RS12600
   MetaNetX MNXR1867

87. 3-hydroxyacyl-CoA dehydrogenase (3-oxodecanoyl-CoA), EC 1.1.1.35
   3-Oxodecanoyl-CoA + H+ + NADH <=> (S)-3-Hydroxydecanoyl-CoA + NAD+  (cytosol)
   Genes: (ECP030481612_RS21235 or ECP030481612_RS12600) and unknown gene
   MetaNetX MNXR2903

88. 3-hydroxyacyl-CoA dehydratase (3-hydroxydecanoyl-CoA), EC 4.2.1.17
   (S)-3-Hydroxydecanoyl-CoA <=> trans-Dec-2-enoyl-CoA + H2O  (cytosol)
   Genes: ECP030481612_RS12600 or ECP030481612_RS21235
   MetaNetX MNXR1868

89. 3-hydroxyacyl-CoA dehydrogenase (3-oxododecanoyl-CoA), EC 1.1.1.35
   3-Oxododecanoyl-CoA + H+ + NADH <=> (S)-3-Hydroxydodecanoyl-CoA + NAD+  (cytosol)
   Genes: unknown gene and (ECP030481612_RS21235 or ECP030481612_RS12600)
   MetaNetX MNXR2904

90. 3-hydroxyacyl-CoA dehydratase (3-hydroxydodecanoyl-CoA), EC 4.2.1.17
   (S)-3-Hydroxydodecanoyl-CoA <=> trans-Dodec-2-enoyl-CoA + H2O  (cytosol)
   Genes: ECP030481612_RS21235 or ECP030481612_RS12600
   MetaNetX MNXR1869

91. 3-hydroxyacyl-CoA dehydrogenase (3-oxotetradecanoyl-CoA), EC 1.1.1.35
   3-Oxotetradecanoyl-CoA + H+ + NADH <=> (S)-3-Hydroxytetradecanoyl-CoA + NAD+  (cytosol)
   Genes: unknown gene and (ECP030481612_RS12600 or ECP030481612_RS21235)
   MetaNetX MNXR2905

92. 3-hydroxyacyl-CoA dehydratase (3-hydroxytetradecanoyl-CoA), EC 4.2.1.17
   (S)-3-Hydroxytetradecanoyl-CoA <=> H2O + trans-Tetradec-2-enoyl-CoA  (cytosol)
   Genes: ECP030481612_RS21235 or ECP030481612_RS12600
   MetaNetX MNXR1870

93. 3-hydroxyacyl-CoA dehydrogenase (3-oxohexadecanoyl-CoA), EC 1.1.1.35
   3-oxopalmitoyl-CoA(4-) + H+ + NADH <=> (S)-3-Hydroxyhexadecanoyl-CoA + NAD+  (cytosol)
   Genes: (ECP030481612_RS12600 or ECP030481612_RS21235) and unknown gene
   MetaNetX MNXR2906

94. 3-hydroxyacyl-CoA dehydratase (3-hydroxyhexadecanoyl-CoA), EC 4.2.1.17
   (S)-3-Hydroxyhexadecanoyl-CoA <=> H2O + trans-Hexadec-2-enoyl-CoA  (cytosol)
   Genes: ECP030481612_RS21235 or ECP030481612_RS12600
   MetaNetX MNXR1871

95. 3-hydroxyadipyl-CoA dehydrogenase (NADH), EC 1.1.1.35
   (3S)-3-Hydroxyadipyl-CoA + NAD+ => H+ + NADH + 3-Oxoadipyl-CoA  (cytosol)
   Genes: unknown gene and (ECP030481612_RS12600 or ECP030481612_RS21235)
   MetaNetX MNXR60328

96. beta-ketoacyl-ACP synthase, EC 2.3.1.41
   Acetyl-ACP + H+ + Malonyl-[acyl-carrier protein] => acyl carrier protein + Acetoacetyl-ACP + CO2  (cytosol)
   Genes: (ECP030481612_RS04975 and ECP030481612_RS04955) or ECP030481612_RS12515
   MetaNetX MNXR83172

97. 3-oxoacyl-[acyl-carrier-protein] reductase (n-C4:0), EC 1.1.1.100
   Acetoacetyl-ACP + H+ + NADPH <=> (3R)-3-Hydroxyacyl-[acyl-carrier protein] + NADP+  (cytosol)
   Genes: ECP030481612_RS04965 or ECP030481612_RS23195
   MetaNetX MNXR74285

98. 3-hydroxyacyl-[acyl-carrier-protein] dehydratase (n-C4:0), EC 4.2.1.59
   (3R)-3-Hydroxyacyl-[acyl-carrier protein] => But-2-enoyl-[acyl-carrier protein] + H2O  (cytosol)
   MetaNetX MNXR71008

99. enoyl-[acyl-carrier-protein] reductase (NADH) (n-C4:0), EC 1.3.1.9
   But-2-enoyl-[acyl-carrier protein] + H+ + NADH => Butyryl-ACP (n-C4:0ACP) + NAD+  (cytosol)
   Genes: ECP030481612_RS06350

100. 3-oxoacyl-[acyl-carrier-protein] synthase (n-C6:0), EC 2.3.1.41
   Butyryl-ACP (n-C4:0ACP) + H+ + Malonyl-[acyl-carrier protein] => 3-Oxohexanoyl-[acyl-carrier protein] + acyl carrier protein + CO2  (cytosol)
   Genes: (ECP030481612_RS04975 and ECP030481612_RS04955) or ECP030481612_RS12515
   MetaNetX MNXR81385

101. 3-oxoacyl-[acyl-carrier-protein] reductase (n-C6:0), EC 1.1.1.100
   3-Oxohexanoyl-[acyl-carrier protein] + H+ + NADPH <=> (R)-3-Hydroxyhexanoyl-[acyl-carrier protein] + NADP+  (cytosol)
   Genes: ECP030481612_RS04965 or ECP030481612_RS23195
   MetaNetX MNXR68190

102. 3-hydroxyacyl-[acyl-carrier-protein] dehydratase (n-C6:0), EC 4.2.1.59
   (R)-3-Hydroxyhexanoyl-[acyl-carrier protein] => H2O + trans-Hex-2-enoyl-[acyl-carrier protein]  (cytosol)
   MetaNetX MNXR68177

103. enoyl-[acyl-carrier-protein] reductase (NADH) (n-C6:0), EC 1.3.1.9
   H+ + NADH + trans-Hex-2-enoyl-[acyl-carrier protein] => Hexanoyl-ACP (n-C6:0ACP) + NAD+  (cytosol)
   Genes: ECP030481612_RS06350
   MetaNetX MNXR68780

104. 3-oxoacyl-[acyl-carrier-protein] synthase (n-C8:0), EC 2.3.1.41
   H+ + Hexanoyl-ACP (n-C6:0ACP) + Malonyl-[acyl-carrier protein] => 3-Oxooctanoyl-[acyl-carrier protein] + acyl carrier protein + CO2  (cytosol)
   Genes: (ECP030481612_RS04955 and ECP030481612_RS04975) or ECP030481612_RS12515
   MetaNetX MNXR81386

105. 3-oxoacyl-[acyl-carrier-protein] reductase (n-C8:0), EC 1.1.1.100
   3-Oxooctanoyl-[acyl-carrier protein] + H+ + NADPH <=> (R)-3-Hydroxyoctanoyl-[acyl-carrier protein] + NADP+  (cytosol)
   Genes: ECP030481612_RS04965 or ECP030481612_RS23195
   MetaNetX MNXR68191

106. 3-hydroxyacyl-[acyl-carrier-protein] dehydratase (n-C8:0), EC 4.2.1.59
   (R)-3-Hydroxyoctanoyl-[acyl-carrier protein] => H2O + trans-Oct-2-enoyl-[acyl-carrier protein]  (cytosol)
   MetaNetX MNXR68178

107. enoyl-[acyl-carrier-protein] reductase (NADH) (n-C8:0), EC 1.3.1.9
   H+ + NADH + trans-Oct-2-enoyl-[acyl-carrier protein] => NAD+ + Octanoyl-ACP (n-C8:0ACP)  (cytosol)
   Genes: ECP030481612_RS06350
   MetaNetX MNXR68782

108. 3-oxoacyl-[acyl-carrier-protein] synthase (n-C10:0), EC 2.3.1.41
   H+ + Malonyl-[acyl-carrier protein] + Octanoyl-ACP (n-C8:0ACP) => 3-Oxodecanoyl-[acyl-carrier protein] + acyl carrier protein + CO2  (cytosol)
   Genes: (ECP030481612_RS04955 and ECP030481612_RS04975) or ECP030481612_RS12515
   MetaNetX MNXR81380

109. 3-oxoacyl-[acyl-carrier-protein] reductase (n-C10:0), EC 1.1.1.100
   3-Oxodecanoyl-[acyl-carrier protein] + H+ + NADPH <=> (R)-3-Hydroxydecanoyl-[acyl-carrier protein] + NADP+  (cytosol)
   Genes: ECP030481612_RS23195 or ECP030481612_RS04965
   MetaNetX MNXR68183

110. 3-hydroxyacyl-[acyl-carrier-protein] dehydratase (n-C10:0), EC 4.2.1.59
   (R)-3-Hydroxydecanoyl-[acyl-carrier protein] => H2O + trans-Dec-2-enoyl-[acyl-carrier protein]  (cytosol)
   MetaNetX MNXR68167

111. enoyl-[acyl-carrier-protein] reductase (NADH) (n-C10:0), EC 1.3.1.9
   H+ + NADH + trans-Dec-2-enoyl-[acyl-carrier protein] => Decanoyl-ACP (n-C10:0ACP) + NAD+  (cytosol)
   Genes: ECP030481612_RS06350
   MetaNetX MNXR68768

112. 3-oxoacyl-[acyl-carrier-protein] synthase (n-C12:0), EC 2.3.1.41
   Decanoyl-ACP (n-C10:0ACP) + H+ + Malonyl-[acyl-carrier protein] => 3-Oxododecanoyl-[acyl-carrier protein] + acyl carrier protein + CO2  (cytosol)
   Genes: (ECP030481612_RS04975 and ECP030481612_RS04955) or ECP030481612_RS12515
   MetaNetX MNXR81381

113. 3-oxoacyl-[acyl-carrier-protein] reductase (n-C12:0), EC 1.1.1.100
   3-Oxododecanoyl-[acyl-carrier protein] + H+ + NADPH <=> (R)-3-Hydroxydodecanoyl-[acyl-carrier protein] + NADP+  (cytosol)
   Genes: ECP030481612_RS04965 or ECP030481612_RS23195
   MetaNetX MNXR68184

114. 3-hydroxyacyl-[acyl-carrier-protein] dehydratase (n-C12:0), EC 4.2.1.59
   (R)-3-Hydroxydodecanoyl-[acyl-carrier protein] => H2O + trans-Dodec-2-enoyl-[acyl-carrier protein]  (cytosol)
   MetaNetX MNXR68168

115. enoyl-[acyl-carrier-protein] reductase (NADH) (n-C12:0), EC 1.3.1.9
   H+ + NADH + trans-Dodec-2-enoyl-[acyl-carrier protein] => Dodecanoyl-ACP (n-C12:0ACP) + NAD+  (cytosol)
   Genes: ECP030481612_RS06350
   MetaNetX MNXR68770

116. 3-oxoacyl-[acyl-carrier-protein] synthase (n-C14:0), EC 2.3.1.41
   Dodecanoyl-ACP (n-C12:0ACP) + H+ + Malonyl-[acyl-carrier protein] => 3-Oxotetradecanoyl-[acyl-carrier protein] + acyl carrier protein + CO2  (cytosol)
   Genes: (ECP030481612_RS04955 and ECP030481612_RS04975) or ECP030481612_RS12515
   MetaNetX MNXR81382

117. 3-oxoacyl-[acyl-carrier-protein] reductase (n-C14:0), EC 1.1.1.100
   3-Oxotetradecanoyl-[acyl-carrier protein] + H+ + NADPH <=> (R)-3-Hydroxytetradecanoyl-[acyl-carrier protein] + NADP+  (cytosol)
   Genes: ECP030481612_RS04965 or ECP030481612_RS23195
   MetaNetX MNXR68185

118. 3-hydroxyacyl-[acyl-carrier-protein] dehydratase (n-C14:0), EC 4.2.1.59
   (R)-3-Hydroxytetradecanoyl-[acyl-carrier protein] => H2O + trans-Tetradec-2-enoyl-[acyl-carrier protein]  (cytosol)
   MetaNetX MNXR68170

119. enoyl-[acyl-carrier-protein] reductase (NADH) (n-C14:0), EC 1.3.1.9
   H+ + NADH + trans-Tetradec-2-enoyl-[acyl-carrier protein] => Myristoyl-ACP (n-C14:0ACP) + NAD+  (cytosol)
   Genes: ECP030481612_RS06350
   MetaNetX MNXR68773

120. 3-oxoacyl-[acyl-carrier-protein] synthase (n-C16:0), EC 2.3.1.41
   H+ + Malonyl-[acyl-carrier protein] + Myristoyl-ACP (n-C14:0ACP) => 3-Oxohexadecanoyl-[acyl-carrier protein] + acyl carrier protein + CO2  (cytosol)
   Genes: (ECP030481612_RS04975 and ECP030481612_RS04955) or ECP030481612_RS12515
   MetaNetX MNXR81383

121. 3-oxoacyl-[acyl-carrier-protein] reductase (n-C16:0), EC 1.1.1.100
   3-Oxohexadecanoyl-[acyl-carrier protein] + H+ + NADPH <=> R-3-hydroxypalmitoyl-[acyl-carrier protein] + NADP+  (cytosol)
   Genes: ECP030481612_RS04965 or ECP030481612_RS23195
   MetaNetX MNXR68186

122. 3-hydroxyacyl-[acyl-carrier-protein] dehydratase (n-C16:0), EC 4.2.1.59
   R-3-hydroxypalmitoyl-[acyl-carrier protein] => H2O + trans-Hexadec-2-enoyl-[acyl-carrier protein]  (cytosol)
   MetaNetX MNXR68172

123. enoyl-[acyl-carrier-protein] reductase (NADH) (n-C16:0), EC 1.3.1.9
   H+ + NADH + trans-Hexadec-2-enoyl-[acyl-carrier protein] => NAD+ + Palmitoyl-ACP (n-C16:0ACP)  (cytosol)
   Genes: ECP030481612_RS06350
   MetaNetX MNXR74372

124. 3-oxoacyl-[acyl-carrier-protein] synthase (n-C18:0), EC 2.3.1.41
   H+ + Malonyl-[acyl-carrier protein] + Palmitoyl-ACP (n-C16:0ACP) => 3-Oxooctadecanoyl-[acyl-carrier protein] + acyl carrier protein + CO2  (cytosol)
   Genes: ECP030481612_RS04975 and ECP030481612_RS04955
   MetaNetX MNXR79893

125. 3-oxoacyl-[acyl-carrier-protein] reductase (n-C18:0), EC 1.1.1.100
   3-Oxooctadecanoyl-[acyl-carrier protein] + H+ + NADPH <=> (R)-3-Hydroxyoctadecanoyl-[acyl-carrier protein] + NADP+  (cytosol)
   Genes: ECP030481612_RS04965 or ECP030481612_RS23195
   MetaNetX MNXR27735

126. 3-hydroxyacyl-[acyl-carrier-protein] dehydratase (n-C18:0), EC 4.2.1.59
   (R)-3-Hydroxyoctadecanoyl-[acyl-carrier protein] => H2O + trans-octadec-2-enoyl-[acyl-carrier protein]  (cytosol)
   MetaNetX MNXR27736

127. enoyl-[acyl-carrier-protein] reductase (NADH) (n-C18:0), EC 1.3.1.9
   H+ + NADH + trans-octadec-2-enoyl-[acyl-carrier protein] => NAD+ + Octadecanoyl-ACP (n-C18:0ACP)  (cytosol)
   Genes: ECP030481612_RS06350
   MetaNetX MNXR27738